# Cardiolipin Biosynthesis CL(18:2(9Z,12Z)/18:3(9Z,12Z,15Z)/20:4(5Z,8Z,11Z,14Z)/20:4(8Z,11Z,14Z,17Z)) (SMP0085356, PW086374)

Organism: Caenorhabditis elegans
Category: Metabolite Pathway / Metabolic

## Summary
Cardiolipin (CL) is an important component of the inner mitochondrial membrane where it constitutes about 20% of the total lipid composition. It is essential for the optimal function of numerous enzymes that are involved in mitochondrial energy metabolism (Wikipedia). Cardiolipin biosynthesis occurs mainly in the mitochondria, but there also exists an alternative synthesis route for CDP-diacylglycerol that takes place in the endoplasmic reticulum. This second route may supplement this pathway. All membrane-localized enzymes are coloured dark green in the image. First, dihydroxyacetone phosphate (or glycerone phosphate) from glycolysis is used by the cytosolic enzyme glycerol-3-phosphate dehydrogenase [NAD(+)] to synthesize sn-glycerol 3-phosphate. Second, the mitochondrial outer membrane enzyme glycerol-3-phosphate acyltransferase esterifies an acyl-group to the sn-1 position of sn-glycerol 3-phosphate to form 1-acyl-sn-glycerol 3-phosphate (lysophosphatidic acid or LPA). Third, the enzyme 1-acyl-sn-glycerol-3-phosphate acyltransferase converts LPA into phosphatidic acid (PA or 1,2-diacyl-sn-glycerol 3-phosphate) by esterifying an acyl-group to the sn-2 position of the glycerol backbone. PA is then transferred to the inner mitochondrial membrane to continue cardiolipin synthesis. Fourth, magnesium-dependent phosphatidate cytidylyltransferase catalyzes the conversion of PA into CDP-diacylglycerol. Fifth, CDP-diacylglycerol--glycerol-3-phosphate 3-phosphatidyltransferase synthesizes phosphatidylglycerophosphate (PGP). Sixth, phosphatidylglycerophosphatase and protein-tyrosine phosphatase dephosphorylates PGP to form phosphatidylglycerol (PG). Last, cardiolipin synthase catalyzes the synthesis of cardiolipin by transferring a phosphatidyl group from a second CDP-diacylglycerol to PG.

## Reactions
1. NADH + Dihydroxyacetone phosphate + Hydrogen Ion => NAD + Glycerol 3-phosphate; catalysed by Glycerol-3-phosphate dehydrogenase [NAD(+)], cytoplasmic (gpdh-2)
2. Linoleoyl-CoA + Glycerol 3-phosphate => Coenzyme A + LPA(18:2(9Z,12Z)/0:0); catalysed by Probable glycerol-3-phosphate acyltransferase, mitochondrial (acl-6)
3. alpha-Linolenoyl-CoA + LPA(18:2(9Z,12Z)/0:0) => Coenzyme A + PA(18:2(9Z,12Z)/18:3(9Z,12Z,15Z)); catalysed by Putative 1-acyl-sn-glycerol-3-phosphate acyltransferase acl-1 (acl-1)
4. Transport: PA(18:2(9Z,12Z)/18:3(9Z,12Z,15Z)) [Mitochondrial Outer Membrane] => PA(18:2(9Z,12Z)/18:3(9Z,12Z,15Z)) [Mitochondrial Inner Membrane]
5. PA(18:2(9Z,12Z)/18:3(9Z,12Z,15Z)) + Cytidine triphosphate => CDP-DG(18:2(9Z,12Z)/18:3(9Z,12Z,15Z)) + Pyrophosphate; catalysed by Phosphatidate cytidylyltransferase (cdgs-1); EC 2.7.7.41
6. CDP-DG(18:2(9Z,12Z)/18:3(9Z,12Z,15Z)) + Glycerol 3-phosphate => Cytidine monophosphate + PGP(18:2(9Z,12Z)/18:3(9Z,12Z,15Z)); catalysed by CDP-diacylglycerol--glycerol-3-phosphate 3-phosphatidyltransferase (pgs-1); EC 2.7.8.5
7. Water + PGP(18:2(9Z,12Z)/18:3(9Z,12Z,15Z)) => PG(18:2(9Z,12Z)/18:3(9Z,12Z,15Z)) + Phosphate; catalysed by Uncharacterized protein (F13D11.3)
8. PG(18:2(9Z,12Z)/18:3(9Z,12Z,15Z)) + CDP-DG(20:4(5Z,8Z,11Z,14Z)/20:4(8Z,11Z,14Z,17Z)) => Cytidine monophosphate + CL(18:2(9Z,12Z)/18:3(9Z,12Z,15Z)/20:4(5Z,8Z,11Z,14Z)/20:4(8Z,11Z,14Z,17Z)); catalysed by Probable cardiolipin synthase (CMP-forming) (crls-1)

## Linked pathways
Glycolysis via Dihydroxyacetone phosphate

## Proteins
Probable glycerol-3-phosphate dehydrogenase 2 (gpdh-2, P34517); Probable cardiolipin synthase (CMP-forming) (crls-1, O01916); Uncharacterized protein (F13D11.3, Q19388); CDP-diacylglycerol--glycerol-3-phosphate 3-phosphatidyltransferase (pgs-1, Q9BL79); Phosphatidate cytidylyltransferase (cdgs-1, P53439); Putative 1-acyl-sn-glycerol-3-phosphate acyltransferase acl-1 (acl-1, Q93841); Probable glycerol-3-phosphate acyltransferase, mitochondrial (acl-6, Q22949)

## Metabolites
CDP-DG(18:2(9Z,12Z)/18:3(9Z,12Z,15Z)); CDP-DG(20:4(5Z,8Z,11Z,14Z)/20:4(8Z,11Z,14Z,17Z)); CL(18:2(9Z,12Z)/18:3(9Z,12Z,15Z)/20:4(5Z,8Z,11Z,14Z)/20:4(8Z,11Z,14Z,17Z)); Coenzyme A; Cytidine monophosphate; Cytidine triphosphate; Dihydroxyacetone phosphate; Glycerol 3-phosphate; Hydrogen Ion; LPA(18:2(9Z,12Z)/0:0); Linoleoyl-CoA; NAD; NADH; PA(18:2(9Z,12Z)/18:3(9Z,12Z,15Z)); PG(18:2(9Z,12Z)/18:3(9Z,12Z,15Z)); PGP(18:2(9Z,12Z)/18:3(9Z,12Z,15Z)); Phosphate; Pyrophosphate; Water; alpha-Linolenoyl-CoA

## References
PMID 22409430, PMID 28978773, PMID 26121959, PMID 7906398, PMID 9851916, PMID 24449268